AGORA2 Salmonella enterica subsp enterica serovar Newport str CVM 19536: Ascorbate and aldarate metabolism
Organism: Salmonella enterica subsp enterica serovar Newport str CVM 19536
9 reactions and 12 genes.

reaction | equation | compartment | EC | gene rule | PMID
2-Dehydro-3-deoxy-L-arabinonate hydro-lyase | 2-Dehydro-3-deoxy-L-pentonate => 2,5-Dioxopentanoate + H2O | cytosol | 4.2.1.43 | SEEN536_RS35175 or WP_000048160.1 | -
L-ascorbate 6-phosphate lactonase | L-ascorbate-6-phosphate + H2O => 3-keto-L-gulonate-6-phosphate + H+ | cytosol | 3.1.1.- | SEEN536_RS26860 | -
galactarate dehydratase | D-Galactarate => 5-Dehydro-4-deoxy-D-glucarate + H2O | cytosol | 4.2.1.42 | (SEEN536_RS30900 or WP_000739136.1) or (WP_000822152.1 or SEEN536_RS26665) | -
5-Dehydro-4-deoxy-D-glucarate hydro-lyase (decarboxylating), irreversible | 5-Dehydro-4-deoxy-D-glucarate + H+ => 2,5-Dioxopentanoate + CO2 + H2O | cytosol | - | WP_000565902.1 | -
5-dehydro-4-deoxyglucarate aldolase | 5-Dehydro-4-deoxy-D-glucarate => 2-Hydroxy-3-oxopropanoate + Pyruvate | cytosol | 4.1.2.20 | SEEN536_RS30895 | -
2-dehydro-3-deoxyglucarate aldolase (EC 4.1.2.20) | 2-Hydroxy-3-oxopropanoate + Pyruvate <=> 2-Dehydro-3-deoxy-D-glucarate | cytosol | 4.1.2.20 | SEEN536_RS30895 | -
glucarate dehydratase | D-glucarate(2-) => 5-Dehydro-4-deoxy-D-glucarate + H2O | cytosol | 4.2.1.40 | SEEN536_RS29445 or WP_000107113.1 | -
D-glucarate hydro-lyase | D-glucarate(2-) => 2-Dehydro-3-deoxy-D-glucarate + H2O | cytosol | 4.2.1.40 | WP_000107113.1 or SEEN536_RS29445 | -
L-Gulono-1,4-lactone lactonohydrolase | L-gulono-1,4-lactone + H2O <=> L-gulonate + H+ | cytosol | - | WP_000560527.1 | -